AGORA2 Haemophilus parainfluenzae HK262: ROS detoxification
Organism: Haemophilus parainfluenzae HK262
3 reactions and 6 genes.
Reactions are grouped by the subsystem they have in other AGORA2 strains.

1. Superoxide Dismutase, EC 1.15.1.1
   2 proton + 2 superoxide → Hydrogen peroxide + O2  (cytoplasm)
   Genes: HMPREF1118_RS03790 or HMPREF1118_RS03320
   KEGG R00275; MetaNetX MNXR104498

2. hydrogen peroxide reductase (thioredoxin), EC 1.11.1.7
   Hydrogen peroxide + Reduced thioredoxin → 2 Water + Oxidized thioredoxin  (cytoplasm)
   Genes: WP_005698863.1 or HMPREF1118_RS06730
   MetaNetX MNXR84323

3. Hydrogen-Peroxide:Hydrogen-Peroxide Oxidoreductase Ec:1.11.1.6
   2 Hydrogen peroxide → 2 Water + O2  (cytoplasm)
   Genes: HMPREF1118_RS08750 or WP_005697269.1 or HMPREF1118_RS08750 or WP_005697269.1
   MetaNetX MNXR1045